One subsystem of MGYG000313261.gff (ParkinsonLab/ChickenGIT_modeling), a genome-scale metabolic model of an organism or community that the file does not name: 3 reactions and 1 gene.

reaction | equation | compartment | EC | gene rule | PMID
3-oxoadipate:NAD+ oxidoreductase | H+ + NADH + Maleylacetate -> NAD + 3-Oxoadipate | cytosol | 1.3.1.32 | MGYG000313261_28_11378_9951 | -
3-oxoadipate:NADP+ oxidoreductase | H+ + NADPH + Maleylacetate -> NADP + 3-Oxoadipate | cytosol | 1.3.1.32 | MGYG000313261_28_11378_9951 | -
maleylacetate reductase | H+ + NADH + 5-Methylmaleylacetate -> NAD + 2-Methyl-3-oxoadipate | cytosol | 1.3.1.32 | MGYG000313261_28_11378_9951 | -

Subsystem: 3-chlorocatechol degradation II (ortho)